AGORA2 Lactobacillus gasseri 224 1: Cell wall biosynthesis
Organism: Lactobacillus gasseri 224 1
62 reactions and 19 genes.
Reactions are grouped by the subsystem they have in other AGORA2 strains.

1. CDP-glycerol polyglycerophosphate glycerophosphotransferase (CDPGLYCGPT)
   N-Acetyl-beta-D-mannosaminyl-1,4-N-acetyl-D- glucosaminyldiphosphoundecaprenol + 45 CDPglycerol <-> 45 CMP + 45 H+ + Prenol-45n teichoic acid  (cytoplasm)
   Genes: unknown gene and HMPREF9209_RS02405

2. D-alanine-polyphosphoribitol ligase (ALAPGPL)
   45 D-alanine + 45 ATP + Prenol-45n teichoic acid -> 45 AMP + 45 H2O + 45 Diphosphate + Prenol-45n teichoic acid-alanine substituted  (cytoplasm)
   Genes: HMPREF9209_RS00065 and HMPREF9209_RS00070 and HMPREF9209_RS00075 and (HMPREF9209_RS00055 or HMPREF9209_RS00060)

3. Teichoic acid D-alanine substituted export (TECAAE)
   Peptidoglycan polymer (n-1 subunits) + Prenol-45n teichoic acid-alanine substituted <-> glycerol teichoic acid (n=45), linked, D-ala substituted + Undecaprenyl phosphate  (cytoplasm)

4. UDP-N-acetylglucosamine:undecaprenylphosphate N-acetylglucosamine -1-phosphate transferase (ACGAMT), EC 2.7.8.33
   UDP-N-acetyl-alpha-D-glucosamine(2-) + Undecaprenyl phosphate -> UMP + Undecaprenyl diphospho N-acetyl-glucosamine  (cytoplasm)
   Genes: HMPREF9209_RS03450

5. Minor teichoic acid synthesis (n=30) (TECA4S)
   H2O + 30 UDP-N-acetyl-D-galactosamine(2-) + 30 UDPglucose <-> minor teichoic acid (acetylgalactosamine glucose phosphate, n=30) + 30 UDP + 30 UMP  (cytoplasm)

6. phospho-N-acetylmuramoyl-pentapeptide-transferase (meso-2,6-diaminopimelate) (PAPPT3), EC 2.7.8.13
   Undecaprenyl phosphate + UDP-N-acetylmuramoyl-L-alanyl-D-glutamyl-meso-2,6-diaminopimeloyl-D-alanyl-D-alanine -> Undecaprenyl-diphospho-N-acetylmuramoyl-L-alanyl-D-glutamyl-meso-2,6-diaminopimeloyl-D-alanyl-D-alanine + UMP  (cytoplasm)

7. UDP-N-acetylglucosamine-N-acetylmuramyl-(pentapeptide)pyrophosphoryl-undecaprenol N-acetylglucosamine transferase (UAGPT3), EC 2.4.1.227
   UDP-N-acetyl-alpha-D-glucosamine(2-) + Undecaprenyl-diphospho-N-acetylmuramoyl-L-alanyl-D-glutamyl-meso-2,6-diaminopimeloyl-D-alanyl-D-alanine -> H+ + Undecaprenyl-diphospho-N-acetylmuramoyl-(N-acetylglucosamine)-L-ala-D-glu-meso-2,6-diaminopimeloyl-D-ala-D-ala + UDP  (cytoplasm)
   Genes: HMPREF9209_RS04380

8. glutamine synthetase (uaagmda) (GLNSP3), EC 6.3.1.2
   ATP + Ammonium + Undecaprenyl-diphospho-N-acetylmuramoyl-(N-acetylglucosamine)-L-ala-D-glu-meso-2,6-diaminopimeloyl-D-ala-D-ala -> ADP + H+ + phosphate + Undecaprenyl-diphospho-N-acetylmuramoyl-(N-acetylglucosamine)-L-alanyl-D-glutaminyl-meso-2,6-diaminopimeloyl-D-alanyl-D-alanine  (cytoplasm)
   Genes: HMPREF9209_RS03230

9. Peptidoglycan subunit synthesis (PEPGLY)
   Peptidoglycan polymer (n-1 subunits) + H+ + Undecaprenyl-diphospho-N-acetylmuramoyl-(N-acetylglucosamine)-L-ala-D-glu-meso-2,6-diaminopimeloyl-D-ala-D-ala -> Peptidoglycan polymer (n subunits) + CO2 + Undecaprenyl diphosphate  (cytoplasm)
   Genes: HMPREF9209_RS02600 or HMPREF9209_RS06815

10. undecaprenyl-diphosphatase (UDCPDP), EC 3.6.1.27
   H2O + Undecaprenyl diphosphate -> H+ + phosphate + Undecaprenyl phosphate  (cytoplasm)

11. Teichoic acid glucose substituted export (TECAGE)
   Peptidoglycan polymer (n-1 subunits) + Prenol-45n teichoic acid-glucose substituted <-> glycerol teichoic acid (n=45), linked, glucose substituted + Undecaprenyl phosphate  (cytoplasm)

12. Teichoic acid unsubstituted export (TECAUE)
   Peptidoglycan polymer (n-1 subunits) + Prenol-45n teichoic acid <-> glycerol teichoic acid (n=45), linked, unsubstituted + Undecaprenyl phosphate  (cytoplasm)

13. Polyglycerol-phosphate alpha-glucosyltransferase (PGPGT)
   Prenol-45n teichoic acid + 45 UDPglucose <-> 45 H+ + Prenol-45n teichoic acid-glucose substituted + 45 UDP  (cytoplasm)

14. glucosamine-1-phosphate N-acetyltransferase (G1PACT), EC 2.3.1.157
   Acetyl-CoA + D-Glucosamine 1-phosphate -> N-Acetyl-D-glucosamine 1-phosphate + CoA + H+  (cytoplasm)
   Genes: 679196.3.1860_5_4.peg

15. glutamine synthetase (uaaAgld) (GLNSP1), EC 6.3.1.2
   ATP + Ammonium + Undecaprenyl-diphospho-N-acetylmuramoyl-(N-acetylglucosamine)-L-alanyl-D-glutamyl-L-lysyl-D-alanyl-D-alanine -> ADP + H+ + phosphate + Undecaprenyl-diphospho-N-acetylmuramoyl-(N-acetylglucosamine)-L-alanyl-D-glutaminyl-L-lysyl-D-alanyl-D-alanine  (cytoplasm)
   Genes: HMPREF9209_RS03230

16. Hexadecanoyl(palmitoyl)-glycerol-3-phosphate O-acyltransferase (HDG3PACT)
   Glycerol 3-phosphate + fa6coa,Iso-C16:0 CoA Isohexadecanoyl-CoA <-> 1-hexadecanoyl-sn-glycerol 3-phosphate + CoA  (cytoplasm)
   Genes: HMPREF9209_RS00870 and HMPREF9209_RS02165

17. isoheptadecanoyl-UDP-glucosyltransferase (monoglucosyl) (IHDUDPMG)
   1,2-Diisoheptadecanoyl-sn-glycerol + UDPglucose <-> H+ + Monoglucosyl-1,2 diisoheptadecanoylglycerol + UDP  (cytoplasm)

18. isoheptadecanoyl-UDP-glucosyltransferase (diglucosyl) (IHDUDPG)
   Monoglucosyl-1,2 diisoheptadecanoylglycerol + UDPglucose <-> Diglucosyl-1,2 diisoheptadecanoylglycerol + H+ + UDP  (cytoplasm)

19. isoheptadecanoyl-lipoteichoic acid synthesis (n=24), linked, unsubstituted (TECA1SI17), EC 2.7.8.12
   24 CDPglycerol + Diglucosyl-1,2 diisoheptadecanoylglycerol <-> 24 CMP + 24 H+ + Isoheptadecanoyllipoteichoic acid (n=24), linked, unsubstituted  (cytoplasm)
   Genes: HMPREF9209_RS02405

20. Isoheptadecanoyl-lipoteichoic acid synthesis n=24 linked glucose substituted (TECA2SI17)
   Isoheptadecanoyllipoteichoic acid (n=24), linked, unsubstituted + 24 UDPglucose <-> 24 H+ + Isoheptadecanoyllipoteichoic acid (n=24), linked, glucose substituted + 24 UDP  (cytoplasm)

21. Isoheptadecanoyl-lipoteichoic acid synthesis n=24 unlinked D-alanine substituted (TECA3SI17)
   24 D-alanine + 24 ATP + Isoheptadecanoyllipoteichoic acid (n=24), linked, unsubstituted -> 24 AMP + 24 H2O + Isoheptadecanoyllipoteichoic acid (n=24), linked, D-alanine substituted + 24 Diphosphate  (cytoplasm)
   Genes: HMPREF9209_RS00060 or HMPREF9209_RS00055

22. isoheptadecanoyl-lipoteichoic acid synthesis (n=24), linked, N-acetylglucosamine substituted (TECA5SI17), EC 2.7.8.-
   Isoheptadecanoyllipoteichoic acid (n=24), linked, unsubstituted + 24 UDP-N-acetyl-alpha-D-glucosamine(2-) <-> 24 H+ + Isoheptadecanoyllipoteichoic acid (n=24), linked, N-acetyl-D-glucosamine + 24 UDP  (cytoplasm)
   Genes: HMPREF9209_RS03450

23. phosphoglucosamine mutase (PGAMT), EC 5.4.2.10
   D-Glucosamine 1-phosphate <-> D-Glucosamine 6-phosphate  (cytoplasm)
   Genes: 679196.3.819_3.peg

24. Stearoyl-glycerol-3-phosphate O-acyltransferase (SGAT)
   Glycerol 3-phosphate + Stearoyl-CoA (n-C18:0CoA) -> 1-octadecanoyl-sn-glycerol 3-phosphate + CoA  (cytoplasm)
   Genes: HMPREF9209_RS02165 and HMPREF9209_RS00870

25. Stearoyl-UDP-glucosyltransferase monoglucosyl (SUDPMGT)
   1,2-Diacyl-sn-glycerol (dioctadecanoyl, n-C18:0) + UDPglucose -> H+ + Monoglucosyl-1,2 distearoylglycerol + UDP  (cytoplasm)

26. Stearoyl-UDP-glucosyltransferase diglucosyl (SUDPDGT)
   Monoglucosyl-1,2 distearoylglycerol + UDPglucose -> Diglucosyl-1,2 distearoylglycerol + H+ + UDP  (cytoplasm)

27. stearoyl-lipoteichoic acid synthesis (n=24), linked, unsubstituted (TECA1S180), EC 2.7.8.12
   24 CDPglycerol + Diglucosyl-1,2 distearoylglycerol <-> 24 CMP + 24 H+ + Stearoyllipoteichoic acid (n=24), linked, unsubstituted  (cytoplasm)
   Genes: HMPREF9209_RS02405

28. Stearoyl-lipoteichoic acsd synthesis n=24 linked glucose substituted (TECA2S180)
   Stearoyllipoteichoic acid (n=24), linked, unsubstituted + 24 UDPglucose <-> 24 H+ + Stearoyllipoteichoic acid (n=24), linked, glucose substituted + 24 UDP  (cytoplasm)

29. Stearoyl-lipoteichoic acid synthesis n=24 unlinked D-alanine substituted (TECA3S180)
   24 D-alanine + 24 ATP + Stearoyllipoteichoic acid (n=24), linked, unsubstituted -> 24 AMP + 24 H2O + 24 Diphosphate + Stearoyllipoteichoic acid (n=24), linked, D-alanine substituted  (cytoplasm)
   Genes: HMPREF9209_RS00055 or HMPREF9209_RS00060

30. stearoyl-lipoteichoic acid synthesis (n=24), linked, N-acetylglucosamine substituted (TECA5S180), EC 2.7.8.-
   Stearoyllipoteichoic acid (n=24), linked, unsubstituted + 24 UDP-N-acetyl-alpha-D-glucosamine(2-) <-> 24 H+ + Stearoyllipoteichoic acid (n=24), linked, N-acetyl-D-glucosamine + 24 UDP  (cytoplasm)
   Genes: HMPREF9209_RS03450

31. Tetradecanoyl-CoA(myristoyl)-glycerol-3-phosphate O-acyltransferase (TDG3PACT)
   Glycerol 3-phosphate + Tetradecanoyl-CoA (n-C14:0CoA) <-> 1-tetradecanoyl-sn-glycerol 3-phosphate + CoA  (cytoplasm)
   Genes: HMPREF9209_RS02165 and HMPREF9209_RS00870

32. myristoyl-lipoteichoic acid synthesis (n=24), linked, unsubstituted (TECA1S140), EC 2.7.8.12
   24 CDPglycerol + Diglucosyl-1,2 dimyristoylglycerol <-> 24 CMP + 24 H+ + Myristoyllipoteichoic acid (n=24), linked, unsubstituted  (cytoplasm)
   Genes: HMPREF9209_RS02405

33. Myristoyl-lipoteichoic acid synthesis n=24 unlinked D-alanine substituted (TECA3S140)
   24 D-alanine + 24 ATP + Myristoyllipoteichoic acid (n=24), linked, unsubstituted -> 24 AMP + 24 H2O + Myristoyllipoteichoic acid (n=24), linked, D-alanine substituted + 24 Diphosphate  (cytoplasm)
   Genes: HMPREF9209_RS00055 or HMPREF9209_RS00060

34. myristoyl-lipoteichoic acid synthesis (n=24), linked, N-acetylglucosamine substituted (TECA5S140), EC 2.7.8.-
   Myristoyllipoteichoic acid (n=24), linked, unsubstituted + 24 UDP-N-acetyl-alpha-D-glucosamine(2-) <-> 24 H+ + Myristoyllipoteichoic acid (n=24), linked, N-acetyl-D-glucosamine + 24 UDP  (cytoplasm)
   Genes: HMPREF9209_RS03450

35. palmitoyl-lipoteichoic acid synthesis (n=24), linked, unsubstituted (TECA1S160), EC 2.7.8.12
   24 CDPglycerol + Diglucosyl-1,2 dipalmitoylglycerol <-> 24 CMP + 24 H+ + Palmitoyllipoteichoic acid (n=24), linked, unsubstituted  (cytoplasm)
   Genes: HMPREF9209_RS02405

36. Palmitoyl-lipoteichoic acid synthesis n=24 unlinked D-alanine substituted (TECA3S160)
   24 D-alanine + 24 ATP + Palmitoyllipoteichoic acid (n=24), linked, unsubstituted -> 24 AMP + 24 H2O + Palmitoyllipoteichoic acid (n=24), linked, D-alanine substituted + 24 Diphosphate  (cytoplasm)
   Genes: HMPREF9209_RS00055 or HMPREF9209_RS00060

37. palmitoyl-lipoteichoic acid synthesis (n=24), linked, N-acetylglucosamine substituted (TECA5S160), EC 2.7.8.-
   Palmitoyllipoteichoic acid (n=24), linked, unsubstituted + 24 UDP-N-acetyl-alpha-D-glucosamine(2-) <-> 24 H+ + Palmitoyllipoteichoic acid (n=24), linked, N-acetyl-D-glucosamine + 24 UDP  (cytoplasm)
   Genes: HMPREF9209_RS03450

38. anteisopentadecanoyl-lipoteichoic acid synthesis (n=24), linked, unsubstituted (TECA1SAI15), EC 2.7.8.12
   24 CDPglycerol + Diglucosyl-1,2 dianteisopentadecanoylglycerol <-> Anteisopentadecanoyllipoteichoic acid (n=24), linked, unsubstituted + 24 CMP + 24 H+  (cytoplasm)
   Genes: HMPREF9209_RS02405

39. Anteisopentadecanoyl-lipoteichoic acid synthesis n=24 unlinked D-alanine substituted (TECA3SAI15)
   Anteisopentadecanoyllipoteichoic acid (n=24), linked, unsubstituted + 24 D-alanine + 24 ATP -> Anteisopentadecanoyllipoteichoic acid (n=24), linked, D-alanine substituted + 24 AMP + 24 H2O + 24 Diphosphate  (cytoplasm)
   Genes: HMPREF9209_RS00060 or HMPREF9209_RS00055

40. anteisopentadecanoyl-lipoteichoic acid synthesis (n=24), linked, N-acetylglucosamine substituted (TECA5SAI15), EC 2.7.8.-
   Anteisopentadecanoyllipoteichoic acid (n=24), linked, unsubstituted + 24 UDP-N-acetyl-alpha-D-glucosamine(2-) <-> Anteisopentadecanoyllipoteichoic acid (n=24), linked, N-acetyl-D-glucosamine + 24 H+ + 24 UDP  (cytoplasm)
   Genes: HMPREF9209_RS03450

41. anteisoheptadecanoyl-lipoteichoic acid synthesis (n=24), linked, unsubstituted (TECA1SAI17), EC 2.7.8.12
   24 CDPglycerol + Diglucosyl-1,2 dianteisoheptadecanoylglycerol <-> Anteisoheptadecanoyllipoteichoic acid (n=24), linked, unsubstituted + 24 CMP + 24 H+  (cytoplasm)
   Genes: HMPREF9209_RS02405

42. Anteisoheptadecanoyl-lipoteichoic acid synthesis n=24 linked glucose substituted (TECA2SAI17)
   Anteisoheptadecanoyllipoteichoic acid (n=24), linked, unsubstituted + 24 UDPglucose <-> Anteisoheptadecanoyllipoteichoic acid (n=24), linked, glucose substituted + 24 H+ + 24 UDP  (cytoplasm)

43. Anteisoheptadecanoyl-lipoteichoic acid synthesis n=24 unlinked D-alanine substituted (TECA3SAI17)
   Anteisoheptadecanoyllipoteichoic acid (n=24), linked, unsubstituted + 24 D-alanine + 24 ATP -> Anteisoheptadecanoyllipoteichoic acid (n=24), linked, D-alanine substituted + 24 AMP + 24 H2O + 24 Diphosphate  (cytoplasm)
   Genes: HMPREF9209_RS00060 or HMPREF9209_RS00055

44. anteisoheptadecanoyl-lipoteichoic acid synthesis (n=24), linked, N-acetylglucosamine substituted (TECA5SAI17), EC 2.7.8.-
   Anteisoheptadecanoyllipoteichoic acid (n=24), linked, unsubstituted + 24 UDP-N-acetyl-alpha-D-glucosamine(2-) <-> Anteisoheptadecanoyllipoteichoic acid (n=24), linked, N-acetyl-D-glucosamine + 24 H+ + 24 UDP  (cytoplasm)
   Genes: HMPREF9209_RS03450

45. isotetradecanoyl-lipoteichoic acid synthesis (n=24), linked, unsubstituted (TECA1SI14), EC 2.7.8.12
   24 CDPglycerol + Diglucosyl-1,2 diisotetradecanoylglycerol <-> 24 CMP + 24 H+ + Isotetradecanoyllipoteichoic acid (n=24), linked, unsubstituted  (cytoplasm)
   Genes: HMPREF9209_RS02405

46. Isotetradecanoyl-lipoteichoic acid synthesis n=24 unlinked D-alanine substituted (TECA3SI14)
   24 D-alanine + 24 ATP + Isotetradecanoyllipoteichoic acid (n=24), linked, unsubstituted -> 24 AMP + 24 H2O + Isotetradecanoyllipoteichoic acid (n=24), linked, D-alanine substituted + 24 Diphosphate  (cytoplasm)
   Genes: HMPREF9209_RS00060 or HMPREF9209_RS00055

47. isotetradecanoyl-lipoteichoic acid synthesis (n=24), linked, N-acetylglucosamine substituted (TECA5SI14), EC 2.7.8.-
   Isotetradecanoyllipoteichoic acid (n=24), linked, unsubstituted + 24 UDP-N-acetyl-alpha-D-glucosamine(2-) <-> 24 H+ + Isotetradecanoyllipoteichoic acid (n=24), linked, N-acetyl-D-glucosamine + 24 UDP  (cytoplasm)
   Genes: HMPREF9209_RS03450

48. isopentadecanoyl-lipoteichoic acid synthesis (n=24), linked, unsubstituted (TECA1SI15), EC 2.7.8.12
   24 CDPglycerol + Diglucosyl-1,2 diisopentadecanoylglycerol <-> 24 CMP + 24 H+ + Isopentadecanoyllipoteichoic acid (n=24), linked, unsubstituted  (cytoplasm)
   Genes: HMPREF9209_RS02405

49. Isopentadecanoyl-lipoteichoic acid synthesis n=24 unlinked D-alanine substituted (TECA3SI15)
   24 D-alanine + 24 ATP + Isopentadecanoyllipoteichoic acid (n=24), linked, unsubstituted -> 24 AMP + 24 H2O + Isopentadecanoyllipoteichoic acid (n=24), linked, D-alanine substituted + 24 Diphosphate  (cytoplasm)
   Genes: HMPREF9209_RS00060 or HMPREF9209_RS00055

50. isopentadecanoyl-lipoteichoic acid synthesis (n=24), linked, N-acetylglucosamine substituted (TECA5SI15), EC 2.7.8.-
   Isopentadecanoyllipoteichoic acid (n=24), linked, unsubstituted + 24 UDP-N-acetyl-alpha-D-glucosamine(2-) <-> 24 H+ + Isopentadecanoyllipoteichoic acid (n=24), linked, N-acetyl-D-glucosamine + 24 UDP  (cytoplasm)
   Genes: HMPREF9209_RS03450

51. isohexadecanoyl-lipoteichoic acid synthesis (n=24), linked, unsubstituted (TECA1SI16), EC 2.7.8.12
   24 CDPglycerol + Diglucosyl-1,2 diisohexadecanoylglycerol <-> 24 CMP + 24 H+ + Isohexadecanoyllipoteichoic acid (n=24), linked, unsubstituted  (cytoplasm)
   Genes: HMPREF9209_RS02405

52. Isohexadecanoyl-lipoteichoic acid synthesis n=24 unlinked D-alanine substituted (TECA3SI16)
   24 D-alanine + 24 ATP + Isohexadecanoyllipoteichoic acid (n=24), linked, unsubstituted -> 24 AMP + 24 H2O + Isohexadecanoyllipoteichoic acid (n=24), linked, D-alanine substituted + 24 Diphosphate  (cytoplasm)
   Genes: HMPREF9209_RS00060 or HMPREF9209_RS00055

53. isohexadecanoyl-lipoteichoic acid synthesis (n=24), linked, N-acetylglucosamine substituted (TECA5SI16), EC 2.7.8.-
   Isohexadecanoyllipoteichoic acid (n=24), linked, unsubstituted + 24 UDP-N-acetyl-alpha-D-glucosamine(2-) <-> 24 H+ + Isohexadecanoyllipoteichoic acid (n=24), linked, N-acetyl-D-glucosamine + 24 UDP  (cytoplasm)
   Genes: HMPREF9209_RS03450

54. UDP-N-acetylglucosamine-N-acetylmuramyl-(pentapeptide)pyrophosphoryl-undecaprenol N-acetylglucosamine transferase (UAGPT2), EC 2.4.1.227
   Undecaprenyl-diphospho-N-acetylmuramoyl-L-alanyl-gamma-D-glutamyl-L-lysyl-D-alanyl-D-alanine + UDP-N-acetyl-alpha-D-glucosamine(2-) -> H+ + Undecaprenyl-diphospho-N-acetylmuramoyl-(N-acetylglucosamine)-L-alanyl-gamma-D-glutamyl-L-lysyl-D-alanyl-D-alanine + UDP  (cytoplasm)
   Genes: HMPREF9209_RS04380

55. glutamine synthetase (uaaGgla) (GLNSP2), EC 6.3.1.2
   ATP + Ammonium + Undecaprenyl-diphospho-N-acetylmuramoyl-(N-acetylglucosamine)-L-alanyl-gamma-D-glutamyl-L-lysyl-D-alanyl-D-alanine -> ADP + H+ + phosphate + Undecaprenyl-diphospho-N-acetylmuramoyl-(N-acetylglucosamine)-L-alanyl-D-isoglutaminyl-L-lysyl-D-alanyl-D-alanine  (cytoplasm)
   Genes: HMPREF9209_RS03230

56. UDP-N-acetylenolpyruvoylglucosamine reductase (UAPGR), EC 1.1.1.158
   H+ + NADPH + UDP-N-acetyl-3-O-(1-carboxyvinyl)-D-glucosamine -> NADP+ + UDP-N-acetylmuramate  (cytoplasm)
   Genes: HMPREF9209_RS03660

57. UDP-N-acetylmuramoyl-L-alanine synthetase (UAMAS), EC 6.3.2.8
   L-alanine + ATP + UDP-N-acetylmuramate -> ADP + H+ + phosphate + UDP-N-acetylmuramoyl-L-alanine  (cytoplasm)
   Genes: HMPREF9209_RS02710

58. UDP-N-acetylmuramoyl-L-alanyl-D-glutamate synthetase (UAMAGS), EC 6.3.2.9
   ATP + D-Glutamate + UDP-N-acetylmuramoyl-L-alanine -> ADP + H+ + phosphate + UDP-N-acetylmuramoyl-L-alanyl-D-glutamate  (cytoplasm)
   Genes: HMPREF9209_RS04375

59. UDP-N-acetylmuramoyl-L-alanyl-D-glutamyl-meso-2,6-diaminopimelate synthetase (UAAGDS), EC 6.3.2.13
   meso-2,6-Diaminoheptanedioate + ATP + UDP-N-acetylmuramoyl-L-alanyl-D-glutamate -> ADP + H+ + phosphate + UDP-N-acetylmuramoyl-L-alanyl-D-gamma-glutamyl-meso-2,6-diaminopimelate  (cytoplasm)

60. UDP-N-acetylmuramoyl-L-alanyl-D-glutamyl-meso-2,6-diaminopimeloyl-D-alanyl-D-alanine synthetase (UGMDDS), EC 6.3.2.15
   D-Alanyl-D-alanine + ATP + UDP-N-acetylmuramoyl-L-alanyl-D-gamma-glutamyl-meso-2,6-diaminopimelate -> ADP + H+ + phosphate + UDP-N-acetylmuramoyl-L-alanyl-D-glutamyl-meso-2,6-diaminopimeloyl-D-alanyl-D-alanine  (cytoplasm)

61. Undecaprenyl diphosphate synthase (UDCPDPS), EC 2.5.1.31
   Farnesyl diphosphate + 8 Isopentenyl diphosphate -> 8 Diphosphate + Undecaprenyl diphosphate  (cytoplasm)

62. URFGTT, EC 2.1.1.-
   2-Octaprenyl-6-methoxy-1,4-benzoquinone + S-Adenosyl-L-methionine -> 2-Octaprenyl-3-methyl-6-methoxy-1,4-benzoquinone + S-Adenosyl-L-homocysteine + H+  (cytoplasm)
   Genes: 679196.3.1681_13.peg